One subsystem of bin32.fa_assembly.RAST.mdl (vicru93/Community-scale-metabolic-modelling-in-AD), a genome-scale metabolic model of an organism or community that the file does not name: 3 reactions and 10 genes.
The model file names no subsystems; reactions are grouped by the subsystem or pathway that their identifiers have in BiGG, VMH, KEGG or MetaCyc, so a group may be only a fragment of its pathway.

reaction | equation | compartment | EC | gene rule | PMID
Butanoyl-CoA:acetate CoA-transferase | Acetate + Butyryl-CoA → Acetyl-CoA + Butyrate | cytosol | 2.8.3.8 | bin32.fa_assembly.RAST.CDS.235 and bin32.fa_assembly.RAST.CDS.235_mRNA | -
rxn02527 | NADH + H+ + Butanal → NAD + n-Butanol | cytosol | 1.1.1.- | bin32.fa_assembly.RAST.CDS.1165_mRNA and bin32.fa_assembly.RAST.CDS.1165 | -
Acetoacetate:CoA ligase (AMP-forming) | ATP + CoA + Acetoacetate → PPi + AMP + H+ + Acetoacetyl-CoA | cytosol | 6.2.1.16 | bin32.fa_assembly.RAST.CDS.2561_mRNA and bin32.fa_assembly.RAST.CDS.1878 and bin32.fa_assembly.RAST.CDS.1665_mRNA and bin32.fa_assembly.RAST.CDS.2561 and bin32.fa_assembly.RAST.CDS.1665 and bin32.fa_assembly.RAST.CDS.1878_mRNA | -

Genes: bin32.fa_assembly.RAST.CDS.235, bin32.fa_assembly.RAST.CDS.235_mRNA, bin32.fa_assembly.RAST.CDS.1165_mRNA, bin32.fa_assembly.RAST.CDS.1165, bin32.fa_assembly.RAST.CDS.2561_mRNA, bin32.fa_assembly.RAST.CDS.1878, bin32.fa_assembly.RAST.CDS.1665_mRNA, bin32.fa_assembly.RAST.CDS.2561, bin32.fa_assembly.RAST.CDS.1665, bin32.fa_assembly.RAST.CDS.1878_mRNA

Subsystem: Butanoate metabolism